Riboflavin metabolism in Azotobacter vinelandii (strain DJ / ATCC BAA-1303)
Subsystem of Path2Models BMID000000141677, a genome-scale metabolic model of Azotobacter vinelandii (strain DJ / ATCC BAA-1303). It holds 15 reactions and 23 genes.
The model assigns no subsystems; reactions are grouped by the KEGG pathway of their KEGG reaction, so a group may be only a fragment of its pathway. Arrows are two-way because the pipeline did not curate directions.

1. ATP:FMN adenylyltransferase (MNXR55426_i), EC 2.7.7.2
   H(+) + ATP + flavin mononucleotide <=> diphosphate(3-) + FAD  (intracellular)
   Genes: Avin_11770 or MetaCyc_GJ0M_1173_MONOMER

2. GTP 7,8-8,9-dihydrolase (diphosphate-forming) (MNXR2835_i), EC 3.5.4.25
   3 H2O + GTP <=> 2 H(+) + diphosphate(3-) + formate + 2,5-diamino-4-hydroxy-6-(5-phosphonatoribosylamino)pyrimidine(3-)  (intracellular)
   Genes: Avin_06740 or Avin_06800 or Avin_43690 or MetaCyc_GJ0M_685_MONOMER or MetaCyc_GJ0M_2923_MONOMER or MetaCyc_GJ0M_4372_MONOMER

3. 2,5-Diamino-6-hydroxy-4-(5-phosphoribosylamino)-pyrimidine 2-aminohydrolase (MNXR1583_i), EC 3.5.4.26
   H(+) + H2O + 2,5-diamino-4-hydroxy-6-(5-phosphonatoribosylamino)pyrimidine(3-) <=> NH4(+) + 5-amino-6-(5-phospho-D-ribosylamino)uracil  (intracellular)
   Genes: Avin_06710 or MetaCyc_GJ0M_676_MONOMER

4. 5-amino-6-(5-phosphoribitylamino)uracil:NADP+ 1'-oxidoreductase (MNXR745_i), EC 1.1.1.193
   H(+) + 5-amino-6-(5-phospho-D-ribosylamino)uracil + NADPH <=> 5-amino-6-(5-phospho-D-ribitylamino)uracil + NADP(+)  (intracellular)
   Genes: Avin_06710 or MetaCyc_GJ0M_676_MONOMER

5. R07280 (MNXR4352_i), EC 3.1.3.-
   5-amino-6-(D-ribitylamino)uracil + phosphate <=> 5-amino-6-(5-phospho-D-ribitylamino)uracil + H2O  (intracellular)

6. FMNH2:NADP+ oxidoreductase (MNXR55424_i), EC 1.5.1.-, 1.5.1.29, 1.5.1.38, 1.5.1.39
   2 H(+) + flavin mononucleotide + NADPH <=> FMNH2 + NADP(+)  (intracellular)
   Genes: Avin_30520 or MetaCyc_GJ0M_3055_MONOMER

7. R09083 (MNXR18583_i), EC 1.14.99.40
   5,6-dimethylbenzimidazole + H2O + D-erythrose 4-phosphate(2-) <=> FMNH2 + dioxygen  (intracellular)
   Genes: Avin_33110

8. FMNH2:NAD+ oxidoreductase (MNXR55427_i), EC 1.5.1.-, 1.5.1.29, 1.5.1.39, 1.5.1.41, 1.5.1.42
   2 H(+) + NADH(2-) + flavin mononucleotide <=> FMNH2 + NAD(+)  (intracellular)
   Genes: Avin_30520 or MetaCyc_GJ0M_1849_MONOMER or MetaCyc_GJ0M_2090_MONOMER or MetaCyc_GJ0M_2190_MONOMER or MetaCyc_GJ0M_3949_MONOMER

9. D-ribulose 5-phosphate formate-lyase (L-3,4-dihydroxybutan-2-one 4-phosphate-forming) (MNXR55201_i), EC 4.1.99.12
   H(+) + 1-deoxy-L-glycero-tetrulose 4-phosphate + formate <=> D-ribulose 5-phosphate(2-)  (intracellular)
   Genes: Avin_06740 or Avin_43690 or MetaCyc_GJ0M_679_MONOMER or MetaCyc_GJ0M_4372_MONOMER

10. riboflavin-5-phosphate phosphohydrolase (acid optimum) (MNXR54973_i), EC 3.1.3.-, 3.1.3.2
   H2O + flavin mononucleotide <=> riboflavin + phosphate  (intracellular)
   Genes: Avin_00690

11. ATP:riboflavin 5'-phosphotransferase (MNXR55877_i), EC 2.7.1.26
   H(+) + flavin mononucleotide + ADP <=> riboflavin + ATP  (intracellular)
   Genes: Avin_11770 or MetaCyc_GJ0M_1173_MONOMER

12. 6,7-Dimethyl-8-(1-D-ribityl)lumazine:6,7-dimethyl-8-(1-D-ribityl)lumazine 2,3-butanediyltransferase (MNXR4584_i), EC 2.5.1.9
   H(+) + riboflavin + 5-amino-6-(D-ribitylamino)uracil <=> H(+) + 2 6,7-dimethyl-8-(1-D-ribityl)lumazine  (intracellular)
   Genes: Avin_06730 or MetaCyc_GJ0M_678_MONOMER

13. 5-amino-6-(D-ribitylamino)uracil butanedionetransferase (MNXR55878_i), EC 2.5.1.78, 2.5.1.9
   H(+) + 6,7-dimethyl-8-(1-D-ribityl)lumazine + 2 H2O + phosphate <=> H(+) + 1-deoxy-L-glycero-tetrulose 4-phosphate + 5-amino-6-(D-ribitylamino)uracil  (intracellular)
   Genes: Avin_06750 or MetaCyc_GJ0M_680_MONOMER

14. CTP:riboflavin 5'-phosphotransferase (MNXR57281_i), EC 2.7.1.161
   H(+) + CDP + flavin mononucleotide <=> riboflavin + CTP(3-)  (intracellular)
   Genes: Avin_11770

15. GTP 8,9-hydrolase (phosphate-forming) (MNXR57056_i), EC 3.5.4.29
   3 H2O + GTP <=> 2 H(+) + 2-amino-5-formylamino-6-(1-D-ribosylamino)pyrimidin-4(3H)-one 5'-phosphate + 2 phosphate  (intracellular)
   Genes: MetaCyc_GJ0M_2923_MONOMER

Genes: Avin_06740, Avin_43690, MetaCyc_GJ0M_679_MONOMER, MetaCyc_GJ0M_4372_MONOMER, Avin_11770, MetaCyc_GJ0M_1173_MONOMER, Avin_00690, Avin_06800, MetaCyc_GJ0M_685_MONOMER, MetaCyc_GJ0M_2923_MONOMER, Avin_06710, MetaCyc_GJ0M_676_MONOMER, Avin_06750, MetaCyc_GJ0M_680_MONOMER, Avin_06730, MetaCyc_GJ0M_678_MONOMER, Avin_30520, MetaCyc_GJ0M_3055_MONOMER, Avin_33110, MetaCyc_GJ0M_1849_MONOMER, MetaCyc_GJ0M_2090_MONOMER, MetaCyc_GJ0M_2190_MONOMER, MetaCyc_GJ0M_3949_MONOMER